# De Novo Triacylglycerol Biosynthesis TG(10:0/18:0/i-13:0) (SMP0104969, PW106010)

Organism: Rattus norvegicus
Category: Metabolic

## Summary
A triglyceride (TG, triacylglycerol, TAG, or triacylglyceride) is an ester derived from glycerol and three fatty acids. Triglycerides are the main constituents of body fat in humans and other animals, as well as vegetable fat. They are also present in the blood to enable the bidirectional transference of adipose fat and blood glucose from the liver, and are a major component of human skin oils (Wikipedia). De novo biosynthesis of triglycerides is also known as the phosphatidic acid pathway, and it is mainly associated with the liver and adipose tissue. All membrane-localized enzymes are coloured dark green in the image. First, dihydroxyacetone phosphate (or glycerone phosphate) from glycolysis is used by the cytosolic enzyme glycerol-3-phosphate dehydrogenase [NAD(+)] to synthesize sn-glycerol 3-phosphate. Second, the mitochondrial outer membrane enzyme glycerol-3-phosphate acyltransferase esterifies an acyl-group to the sn-1 position of sn-glycerol 3-phosphate to form 1-acyl-sn-glycerol 3-phosphate (lysophosphatidic acid or LPA). The next three steps are localized to the endoplasmic reticulum membrane. The enzyme 1-acyl-sn-glycerol-3-phosphate acyltransferase converts LPA into phosphatidic acid (1,2-diacyl-sn-glycerol 3-phosphate) by esterifying an acyl-group to the sn-2 position of the glycerol backbone. Next, magnesium-dependent phosphatidate phosphatase catalyzes the conversion of phosphatidic acid into diacylglycerol. Last, the enzyme diacylglycerol O-acyltransferase synthesizes triacylglycerol from diacylglycerol and a fatty acyl-CoA.

## Reactions and transport
1. NADH + Dihydroxyacetone phosphate + Hydrogen Ion => NAD + Glycerol 3-phosphate; enzyme: Glycerol-3-phosphate dehydrogenase [NAD(+)], cytoplasmic (Gpd1l)
2. Decanoyl-CoA + Glycerol 3-phosphate => Coenzyme A + LPA(10:0/0:0); enzyme: Glycerol-3-phosphate acyltransferase 2, mitochondrial (Gpat2)
3. Transport: LPA(10:0/0:0) [Mitochondrial Outer Membrane] => LPA(10:0/0:0) [Endoplasmic Reticulum Membrane]
4. Stearoyl-CoA + LPA(10:0/0:0) => Coenzyme A + PA(10:0/18:0); enzyme: 1-acylglycerol-3-phosphate O-acyltransferase 1
5. Water + PA(10:0/18:0) => DG(10:0/18:0/0:0) + Phosphate; enzyme: Lipin 2
6. DG(10:0/18:0/0:0) + Isotridecanoyl-CoA => Coenzyme A + TG(10:0/18:0/i-13:0); enzyme: Diacylglycerol O-acyltransferase (Dgat1)

## Linked pathways
Glycolysis via Dihydroxyacetone phosphate

## Proteins
Glycerol-3-phosphate dehydrogenase [NAD(+)] (Gpd1l, D3ZAP9); Glycerol-3-phosphate acyltransferase 2, mitochondrial (Gpat2, D3ZI76); 1-acylglycerol-3-phosphate O-acyltransferase 1; Lipin 2; Diacylglycerol O-acyltransferase 1 (Dgat1, Q9ERM3)

## Metabolites
Coenzyme A; DG(10:0/18:0/0:0); Decanoyl-CoA; Dihydroxyacetone phosphate; Glycerol 3-phosphate; Hydrogen Ion; Isotridecanoyl-CoA; LPA(10:0/0:0); NAD; NADH; PA(10:0/18:0); Phosphate; Stearoyl-CoA; TG(10:0/18:0/i-13:0); Water